Ubiquinone and other terpenoid-quinone biosynthesis - Sulfurospirillum diekertiae JPD-1
KEGG pathway sulj00130
Organism: Sulfurospirillum diekertiae JPD-1 (Prokaryotes > Bacteria > Campylobacterota > Sulfurospirillum)
The steps and any description are KEGG's general ones. This genome's genes are matched to them by orthology.
Class: Metabolism > Metabolism of cofactors and vitamins

Ubiquinone (UQ), also called coenzyme Q, and plastoquinone (PQ) are electron carriers in oxidative phosphorylation and photosynthesis, respectively. The quinoid nucleus of ubiquinone is derived from the shikimate pathway; 4-hydroxybenzoate is directly formed from chorismate in bacteria, while it can be formed from either chorismate or tyrosine in yeast. The following biosynthesis of terpenoid moiety involves reactions of prenylation, decarboxylation, and three hydroxylations alternating with three methylations. The order of these reactions are somewhat different between bacteria and yeast. Phylloquinone (vitamin K1), menaquinone (vitamin K2), and tocopherol (vitamin E) are fat-soluble vitamins. Phylloquinone is a compound present in all photosynthetic plants serving as a cofactor for photosystem I-mediated electron transport. Menaquinone is an obligatory component of the electron-transfer pathway in bacteria.

Menaquinone biosynthesis, modified futalosine pathway (module M00931, complete in this genome)
1) Chorismate => 3-[(1-Carboxyvinyl)oxy]benzoate. Chorismate <=> 3-[(1-Carboxyvinyl)oxy]benzoate + H2O (R10666, EC 4.2.1.151). Catalysed by chorismate dehydratase: SJPD1_2776.
2) 3-[(1-Carboxyvinyl)oxy]benzoate => 6-Amino-6-deoxyfutalosine. S-Adenosyl-L-methionine + 3-[(1-Carboxyvinyl)oxy]benzoate + H2O <=> 6-Amino-6-deoxyfutalosine + L-Methionine + HCO3- (R10667, EC 2.5.1.120). Catalysed by aminodeoxyfutalosine synthase: SJPD1_2127.
3) 6-Amino-6-deoxyfutalosine => Dehypoxanthine futalosine. 6-Amino-6-deoxyfutalosine + H2O <=> Dehypoxanthine futalosine + Adenine (R10668, EC 3.2.2.30). Catalysed by adenosylhomocysteine/aminodeoxyfutalosine nucleosidase: SJPD1_0636.
4) Dehypoxanthine futalosine => Cyclic dehypoxanthine futalosine. Dehypoxanthine futalosine + S-Adenosyl-L-methionine <=> Cyclic dehypoxanthine futalosine + 5'-Deoxyadenosine + L-Methionine (R08588, EC 1.21.98.1). Catalysed by cyclic dehypoxanthinyl futalosine synthase: SJPD1_1140.
5) Cyclic dehypoxanthine futalosine => 1,4-Dihydroxy-6-naphthoate. Cyclic dehypoxanthine futalosine <=> 1,4-Dihydroxy-6-naphthoate + Glycerone (R08589, EC 4.1.99.29). Catalysed by 5,8-dihydroxy-2-naphthoate synthase: SJPD1_2811.

Further reactions
* 4-Hydroxybenzoate + all-trans-Polyprenyl diphosphate => 4-Hydroxy-3-polyprenylbenzoate. all-trans-Polyprenyl diphosphate + 4-Hydroxybenzoate <=> 4-Hydroxy-3-polyprenylbenzoate + Diphosphate (R05000, EC 2.5.1.39). Catalysed by 4-hydroxybenzoate polyprenyltransferase: SJPD1_0187.
* 2-Methoxy-6-all-trans-polyprenyl-1,4-benzoquinol => 5-Methoxy-2-methyl-3-(all-trans-polyprenyl)benzene-1,4-diol. S-Adenosyl-L-methionine + 2-Methoxy-6-all-trans-polyprenyl-1,4-benzoquinol <=> S-Adenosyl-L-homocysteine + 5-Methoxy-2-methyl-3-(all-trans-polyprenyl)benzene-1,4-diol (R09737, EC 2.1.1.201). Catalysed by demethylmenaquinone methyltransferase / 2-methoxy-6-polyprenyl-1,4-benzoquinol methylase: SJPD1_0325.
* 1,4-Dihydroxy-2-naphthoate + all-trans-Polyprenyl diphosphate => Demethylmenaquinol. all-trans-Polyprenyl diphosphate + 1,4-Dihydroxy-2-naphthoate <=> Demethylmenaquinol + Diphosphate + CO2 (R10757, EC 2.5.1.74). Catalysed by 1,4-dihydroxy-2-naphthoate polyprenyltransferase: SJPD1_0865.
* Demethylmenaquinol => Menaquinol. Demethylmenaquinol + S-Adenosyl-L-methionine <=> Menaquinol + S-Adenosyl-L-homocysteine (R09736, EC 2.1.1.163). Catalysed by demethylmenaquinone methyltransferase / 2-methoxy-6-polyprenyl-1,4-benzoquinol methylase: SJPD1_0325.
* 4-Hydroxy-3-polyprenylbenzoate => 2-Polyprenylphenol. 2-Polyprenylphenol + CO2 <=> 4-Hydroxy-3-polyprenylbenzoate (R04985, EC 4.1.1.98). Catalysed by 4-hydroxy-3-polyprenylbenzoate decarboxylase: SJPD1_1682; flavin prenyltransferase: SJPD1_1629.
* 6-Amino-6-deoxyfutalosine => Futalosine. 6-Amino-6-deoxyfutalosine + H2O <=> Futalosine + Ammonia (R10695, EC 3.5.4.40). Catalysed by aminodeoxyfutalosine deaminase: SJPD1_0339.
* 2-Polyprenyl-6-methoxy-1,4-benzoquinone + S-Adenosyl-L-methionine <=> 2-Polyprenyl-3-methyl-6-methoxy-1,4-benzoquinone + S-Adenosyl-L-homocysteine (R08774). Catalysed by demethylmenaquinone methyltransferase / 2-methoxy-6-polyprenyl-1,4-benzoquinol methylase: SJPD1_0325.

Modules complete in this genome
* Menaquinone biosynthesis, modified futalosine pathway (M00931)
